76123.5 (emmamglass/PATHGENN): Exchange and demand reactions
Organism: Hoylesella enoeca
51 reactions.

Boundary reactions, extracellular, both ways: Riboflavin; Mg; Thiamin; K+; Mn2+; L-Cysteine; L-Phenylalanine; L-Proline; Ca2+; Trithionate; BIOT; 3-Oxalomalate; Nitrate; PAN; L-Methionine; Oxaloacetate; Pyridoxol; Deoxycytidine; Co2+; Nicotinamide; L-Valine; L-Alanine; L-Leucine; Na+; Fe2+; L-Tyrosine; Phosphate; Citrulline; L-Histidine; Folate; L-Tryptophan; Cl-; D-Fructose; H+; Citrate; Menaquinol 8; D-mannose-6-phosphate; H2O; Nitrite; L-Arginine; L-Asparagine; L-Aspartate; L-Glutamine; L-Glutamate; Glycine; L-Isoleucine; L-Lysine; L-Serine; L-Threonine; D-Glucose.
Boundary reactions, cytosol, leaves the system: Biomass.